A KEGG organism pathway
Organism: Marinovum algicola (Prokaryotes > Bacteria > Alphaproteobacteria > Marinovum)
The steps and any description are KEGG's general ones. This genome's genes are matched to them by orthology.

Reaction sequence 1
(1) Pyruvate => (S)-2-Acetolactate. (S)-2-Acetolactate + CO2 <=> 2 Pyruvate (R00226, EC 2.2.1.6). Catalysed by acetolactate synthase I/II/III large subunit: MALG_00128, MALG_02039, MALG_04777, MALG_04812; acetolactate synthase I/III small subunit: MALG_02040.
(2) (S)-2-Acetolactate <=> 3-Hydroxy-3-methyl-2-oxobutanoic acid (R05071, EC 1.1.1.86). Catalysed by ketol-acid reductoisomerase: MALG_02173.
(3) 3-Hydroxy-3-methyl-2-oxobutanoic acid => (R)-2,3-Dihydroxy-3-methylbutanoate. (R)-2,3-Dihydroxy-3-methylbutanoate + NADP+ <=> 3-Hydroxy-3-methyl-2-oxobutanoic acid + NADPH + H+ (R04440, EC 1.1.1.86). Catalysed by ketol-acid reductoisomerase: MALG_02173.
  Alternative to steps 2-3: (S)-2-Acetolactate => (R)-2,3-Dihydroxy-3-methylbutanoate. (R)-2,3-Dihydroxy-3-methylbutanoate + NADP+ <=> (S)-2-Acetolactate + NADPH + H+ (R04439, EC 1.1.1.86). Catalysed by ketol-acid reductoisomerase: MALG_02173.
(4) (R)-2,3-Dihydroxy-3-methylbutanoate => 3-Methyl-2-oxobutanoic acid. (R)-2,3-Dihydroxy-3-methylbutanoate <=> 3-Methyl-2-oxobutanoic acid + H2O (R04441, EC 4.2.1.9). Catalysed by dihydroxy-acid dehydratase: MALG_01790.
(5) 3-Methyl-2-oxobutanoic acid <=> L-Valine. L-Valine + 2-Oxoglutarate <=> 3-Methyl-2-oxobutanoic acid + L-Glutamate (R01214, EC 2.6.1.42). Catalysed by branched-chain amino acid aminotransferase: MALG_00412, MALG_03329, MALG_04053.
(6) New starting compound: 2-Oxobutanoate => (S)-2-Aceto-2-hydroxybutanoate. Pyruvate + 2-Oxobutanoate <=> (S)-2-Aceto-2-hydroxybutanoate + CO2 (R08648, EC 2.2.1.6). Catalysed by acetolactate synthase I/II/III large subunit: MALG_00128, MALG_02039, MALG_04777, MALG_04812; acetolactate synthase I/III small subunit: MALG_02040.
(7) (S)-2-Aceto-2-hydroxybutanoate <=> (R)-3-Hydroxy-3-methyl-2-oxopentanoate (R05069, EC 1.1.1.86). Catalysed by ketol-acid reductoisomerase: MALG_02173.
(8) (R)-3-Hydroxy-3-methyl-2-oxopentanoate => (R)-2,3-Dihydroxy-3-methylpentanoate. (R)-2,3-Dihydroxy-3-methylpentanoate + NADP+ <=> (R)-3-Hydroxy-3-methyl-2-oxopentanoate + NADPH + H+ (R05068, EC 1.1.1.86). Catalysed by ketol-acid reductoisomerase: MALG_02173.
(9) (R)-2,3-Dihydroxy-3-methylpentanoate => (S)-3-Methyl-2-oxopentanoic acid. (R)-2,3-Dihydroxy-3-methylpentanoate <=> (S)-3-Methyl-2-oxopentanoic acid + H2O (R05070, EC 4.2.1.9). Catalysed by dihydroxy-acid dehydratase: MALG_01790.
(10) (S)-3-Methyl-2-oxopentanoic acid <=> L-Isoleucine. L-Isoleucine + 2-Oxoglutarate <=> (S)-3-Methyl-2-oxopentanoic acid + L-Glutamate (R02199, EC 2.6.1.42). Catalysed by branched-chain amino acid aminotransferase: MALG_00412, MALG_03329, MALG_04053.

Reaction sequence 2
(1) L-Aspartate => 4-Phospho-L-aspartate. ATP + L-Aspartate <=> ADP + 4-Phospho-L-aspartate (R00480, EC 2.7.2.4). Catalysed by aspartate kinase: MALG_00071, MALG_01371.
(2) 4-Phospho-L-aspartate => L-Aspartate 4-semialdehyde. L-Aspartate 4-semialdehyde + Orthophosphate + NADP+ <=> 4-Phospho-L-aspartate + NADPH + H+ (R02291, EC 1.2.1.11). Catalysed by aspartate-semialdehyde dehydrogenase: MALG_03130.
(3) L-Aspartate 4-semialdehyde => (2S,4S)-4-Hydroxy-2,3,4,5-tetrahydrodipicolinate. L-Aspartate 4-semialdehyde + Pyruvate <=> (2S,4S)-4-Hydroxy-2,3,4,5-tetrahydrodipicolinate + H2O (R10147, EC 4.3.3.7). Catalysed by 4-hydroxy-tetrahydrodipicolinate synthase: MALG_01150, MALG_03408, MALG_04273, MALG_04317, MALG_04489.
(4) (2S,4S)-4-Hydroxy-2,3,4,5-tetrahydrodipicolinate => 2,3,4,5-Tetrahydrodipicolinate. 2,3,4,5-Tetrahydrodipicolinate + NAD+ + H2O <=> (2S,4S)-4-Hydroxy-2,3,4,5-tetrahydrodipicolinate + NADH + H+ (R04198, EC 1.17.1.8). Catalysed by 4-hydroxy-tetrahydrodipicolinate reductase: MALG_03417. Alternatively: 2,3,4,5-Tetrahydrodipicolinate + NADP+ + H2O <=> (2S,4S)-4-Hydroxy-2,3,4,5-tetrahydrodipicolinate + NADPH + H+ (R04199, EC 1.17.1.8). Catalysed by 4-hydroxy-tetrahydrodipicolinate reductase: MALG_03417.
(5) 2,3,4,5-Tetrahydrodipicolinate => N-Succinyl-2-L-amino-6-oxoheptanedioate. Succinyl-CoA + 2,3,4,5-Tetrahydrodipicolinate + H2O <=> CoA + N-Succinyl-2-L-amino-6-oxoheptanedioate (R04365, EC 2.3.1.117). Catalysed by 2,3,4,5-tetrahydropyridine-2,6-dicarboxylate N-succinyltransferase: MALG_03166.
(6) N-Succinyl-2-L-amino-6-oxoheptanedioate => N-Succinyl-LL-2,6-diaminoheptanedioate. N-Succinyl-LL-2,6-diaminoheptanedioate + 2-Oxoglutarate <=> N-Succinyl-2-L-amino-6-oxoheptanedioate + L-Glutamate (R04475, EC 2.6.1.17). Catalysed by acetylornithine/N-succinyldiaminopimelate aminotransferase: MALG_02514.
(7) N-Succinyl-LL-2,6-diaminoheptanedioate => LL-2,6-Diaminoheptanedioate. N-Succinyl-LL-2,6-diaminoheptanedioate + H2O <=> Succinate + LL-2,6-Diaminoheptanedioate (R02734, EC 3.5.1.18). Catalysed by succinyl-diaminopimelate desuccinylase: MALG_00391, MALG_03170.
(8) LL-2,6-Diaminoheptanedioate <=> meso-2,6-Diaminoheptanedioate (R02735, EC 5.1.1.7). Catalysed by diaminopimelate epimerase: MALG_03062.
(9) meso-2,6-Diaminoheptanedioate => L-Lysine. meso-2,6-Diaminoheptanedioate <=> L-Lysine + CO2 (R00451, EC 4.1.1.20). Catalysed by diaminopimelate decarboxylase: MALG_02761.

Reaction sequence 3
(1) Phosphoenolpyruvate + D-Erythrose 4-phosphate => 2-Dehydro-3-deoxy-D-arabino-heptonate 7-phosphate. Phosphoenolpyruvate + D-Erythrose 4-phosphate + H2O <=> 2-Dehydro-3-deoxy-D-arabino-heptonate 7-phosphate + Orthophosphate (R01826, EC 2.5.1.54). Catalysed by 3-deoxy-7-phosphoheptulonate synthase: MALG_01775.
(2) 2-Dehydro-3-deoxy-D-arabino-heptonate 7-phosphate => 3-Dehydroquinate. 2-Dehydro-3-deoxy-D-arabino-heptonate 7-phosphate <=> 3-Dehydroquinate + Orthophosphate (R03083, EC 4.2.3.4). Catalysed by 3-dehydroquinate synthase: MALG_01614.
(3) 3-Dehydroquinate => 3-Dehydroshikimate. 3-Dehydroquinate <=> 3-Dehydroshikimate + H2O (R03084, EC 4.2.1.10). Catalysed by 3-dehydroquinate dehydratase II: MALG_04311.
(4) 3-Dehydroshikimate => Shikimate. Shikimate + NADP+ <=> 3-Dehydroshikimate + NADPH + H+ (R02413, EC 1.1.1.25). Catalysed by shikimate dehydrogenase: MALG_03586.
(5) Shikimate => Shikimate 3-phosphate. ATP + Shikimate <=> ADP + Shikimate 3-phosphate (R02412, EC 2.7.1.71). Catalysed by shikimate kinase: MALG_01613.
(6) Shikimate 3-phosphate => 5-O-(1-Carboxyvinyl)-3-phosphoshikimate. Phosphoenolpyruvate + Shikimate 3-phosphate <=> Orthophosphate + 5-O-(1-Carboxyvinyl)-3-phosphoshikimate (R03460, EC 2.5.1.19). Catalysed by 3-phosphoshikimate 1-carboxyvinyltransferase: MALG_02992.
(7) 5-O-(1-Carboxyvinyl)-3-phosphoshikimate => Chorismate. 5-O-(1-Carboxyvinyl)-3-phosphoshikimate <=> Chorismate + Orthophosphate (R01714, EC 4.2.3.5). Catalysed by chorismate synthase: MALG_03051.

Reaction sequence 4
(1) Chorismate => Anthranilate. Chorismate + Ammonia <=> Anthranilate + Pyruvate + H2O (R00985, EC 4.1.3.27). Catalysed by anthranilate synthase component I: MALG_01552; anthranilate synthase component II: MALG_02044. Alternatively: Chorismate + L-Glutamine <=> Anthranilate + Pyruvate + L-Glutamate (R00986, EC 4.1.3.27). Catalysed by anthranilate synthase component I: MALG_01552; anthranilate synthase component II: MALG_02044.
(2) Anthranilate => N-(5-Phospho-D-ribosyl)anthranilate. N-(5-Phospho-D-ribosyl)anthranilate + Diphosphate <=> Anthranilate + 5-Phospho-alpha-D-ribose 1-diphosphate (R01073, EC 2.4.2.18). Catalysed by anthranilate phosphoribosyltransferase: MALG_02045.
(3) N-(5-Phospho-D-ribosyl)anthranilate <=> 1-(2-Carboxyphenylamino)-1-deoxy-D-ribulose 5-phosphate (R03509, EC 5.3.1.24). Catalysed by phosphoribosylanthranilate isomerase: MALG_02985.
(4) 1-(2-Carboxyphenylamino)-1-deoxy-D-ribulose 5-phosphate => Indoleglycerol phosphate. 1-(2-Carboxyphenylamino)-1-deoxy-D-ribulose 5-phosphate <=> Indoleglycerol phosphate + CO2 + H2O (R03508, EC 4.1.1.48). Catalysed by indole-3-glycerol phosphate synthase: MALG_02047.
(5) Indoleglycerol phosphate => L-Tryptophan. L-Serine + Indoleglycerol phosphate <=> L-Tryptophan + D-Glyceraldehyde 3-phosphate + H2O (R02722, EC 4.2.1.20). Catalysed by tryptophan synthase alpha chain: MALG_02608; tryptophan synthase beta chain: MALG_00603.

Reaction sequence 5
(1) L-Glutamate => N-Acetyl-L-glutamate. Acetyl-CoA + L-Glutamate <=> CoA + N-Acetyl-L-glutamate (R00259, EC 2.3.1.1). Catalysed by glutamate N-acetyltransferase / amino-acid N-acetyltransferase: MALG_03446.
(2) N-Acetyl-L-glutamate => N-Acetyl-L-glutamate 5-phosphate. ATP + N-Acetyl-L-glutamate <=> ADP + N-Acetyl-L-glutamate 5-phosphate (R02649, EC 2.7.2.8). Catalysed by acetylglutamate kinase: MALG_00492.
(3) N-Acetyl-L-glutamate 5-phosphate => N-Acetyl-L-glutamate 5-semialdehyde. N-Acetyl-L-glutamate 5-semialdehyde + Orthophosphate + NADP+ <=> N-Acetyl-L-glutamate 5-phosphate + NADPH + H+ (R03443, EC 1.2.1.38). Catalysed by N-acetyl-gamma-glutamyl-phosphate reductase: MALG_01932.
(4) N-Acetyl-L-glutamate 5-semialdehyde => N-Acetylornithine. N-Acetylornithine + 2-Oxoglutarate <=> N-Acetyl-L-glutamate 5-semialdehyde + L-Glutamate (R02283, EC 2.6.1.11). Catalysed by acetylornithine/N-succinyldiaminopimelate aminotransferase: MALG_02514.
(5) N-Acetylornithine => L-Ornithine. N-Acetylornithine + H2O <=> Acetate + L-Ornithine (R00669, EC 3.5.1.16). Catalysed by acetylornithine deacetylase: MALG_03275. Alternatively: N-Acetylornithine + L-Glutamate <=> L-Ornithine + N-Acetyl-L-glutamate (R02282, EC 2.3.1.35). Catalysed by glutamate N-acetyltransferase / amino-acid N-acetyltransferase: MALG_03446.

Reaction sequence 6
(1) Glycerone phosphate <=> D-Glyceraldehyde 3-phosphate. D-Glyceraldehyde 3-phosphate <=> Glycerone phosphate (R01015, EC 5.3.1.1). Catalysed by triosephosphate isomerase (TIM): MALG_02015.
(2) D-Glyceraldehyde 3-phosphate <=> 3-Phospho-D-glyceroyl phosphate. D-Glyceraldehyde 3-phosphate + Orthophosphate + NAD+ <=> 3-Phospho-D-glyceroyl phosphate + NADH + H+ (R01061, EC 1.2.1.12). Catalysed by glyceraldehyde 3-phosphate dehydrogenase (phosphorylating): MALG_01948, MALG_01953, MALG_02268.
(3) 3-Phospho-D-glyceroyl phosphate <=> 3-Phospho-D-glycerate. ATP + 3-Phospho-D-glycerate <=> ADP + 3-Phospho-D-glyceroyl phosphate (R01512, EC 2.7.2.3). Catalysed by phosphoglycerate kinase: MALG_02081.
(4) 3-Phospho-D-glycerate <=> 2-Phospho-D-glycerate. 2-Phospho-D-glycerate <=> 3-Phospho-D-glycerate (R01518, EC 5.4.2.11, 5.4.2.12). Catalysed by 2,3-bisphosphoglycerate-independent phosphoglycerate mutase: MALG_03321; 2,3-bisphosphoglycerate-dependent phosphoglycerate mutase: MALG_00938.
(5) 2-Phospho-D-glycerate <=> Phosphoenolpyruvate. 2-Phospho-D-glycerate <=> Phosphoenolpyruvate + H2O (R00658, EC 4.2.1.11). Catalysed by enolase 1/2/3: MALG_02070.
(6) Phosphoenolpyruvate => Pyruvate. ATP + Pyruvate <=> ADP + Phosphoenolpyruvate (R00200, EC 2.7.1.40). Catalysed by pyruvate kinase: MALG_00352.

Reaction sequence 7
(1) D-Fructose 6-phosphate + D-Glyceraldehyde 3-phosphate <=> D-Erythrose 4-phosphate + D-Xylulose 5-phosphate (R01067, EC 2.2.1.1). Catalysed by transketolase: MALG_01944, MALG_03989, MALG_04574, MALG_04575.
(2) D-Erythrose 4-phosphate + D-Fructose 6-phosphate <=> Sedoheptulose 7-phosphate + D-Glyceraldehyde 3-phosphate. Sedoheptulose 7-phosphate + D-Glyceraldehyde 3-phosphate <=> D-Erythrose 4-phosphate + D-Fructose 6-phosphate (R08575, EC 2.2.1.2). Catalysed by transaldolase: MALG_03990, MALG_04333, MALG_04502, MALG_04974.
(3) Sedoheptulose 7-phosphate + D-Glyceraldehyde 3-phosphate <=> D-Ribose 5-phosphate + D-Xylulose 5-phosphate (R01641, EC 2.2.1.1). Catalysed by transketolase: MALG_01944, MALG_03989, MALG_04574, MALG_04575.
(4) D-Xylulose 5-phosphate <=> D-Ribulose 5-phosphate. D-Ribulose 5-phosphate <=> D-Xylulose 5-phosphate (R01529, EC 5.1.3.1). Catalysed by ribulose-phosphate 3-epimerase: MALG_00384.
(5) D-Ribulose 5-phosphate <=> D-Ribose 5-phosphate. D-Ribose 5-phosphate <=> D-Ribulose 5-phosphate (R01056, EC 5.3.1.6). Catalysed by ribose 5-phosphate isomerase A: MALG_02196.

Reaction sequence 8
(1) 3-Phospho-D-glycerate <=> 3-Phosphonooxypyruvate. 3-Phospho-D-glycerate + NAD+ <=> 3-Phosphonooxypyruvate + NADH + H+ (R01513, EC 1.1.1.95). Catalysed by D-3-phosphoglycerate dehydrogenase / 2-oxoglutarate reductase: MALG_00113, MALG_01288, MALG_02091, MALG_04009, MALG_04925.
(2) 3-Phosphonooxypyruvate <=> O-Phospho-L-serine. O-Phospho-L-serine + 2-Oxoglutarate <=> 3-Phosphonooxypyruvate + L-Glutamate (R04173, EC 2.6.1.52). Catalysed by phosphoserine aminotransferase: MALG_00115.
(3) O-Phospho-L-serine => L-Serine. O-Phospho-L-serine + H2O <=> L-Serine + Orthophosphate (R00582, EC 3.1.3.3). Catalysed by phosphoserine phosphatase: MALG_00118.

Reaction sequence 9
(1) Oxaloacetate + Acetyl-CoA => Citrate. Citrate + CoA <=> Acetyl-CoA + H2O + Oxaloacetate (R00351, EC 2.3.3.1, 2.3.3.5). Catalysed by citrate synthase: MALG_02053, MALG_03295, MALG_03762, MALG_03790.
(2) Citrate => Isocitrate. Citrate <=> cis-Aconitate + H2O (R01325, EC 4.2.1.3). Catalysed by aconitate hydratase: MALG_01334. Then: Isocitrate <=> cis-Aconitate + H2O (R01900, EC 4.2.1.3). Catalysed by aconitate hydratase: MALG_01334. Alternatively: Citrate <=> Isocitrate (R01324, EC 4.2.1.3). Catalysed by aconitate hydratase: MALG_01334.
(3) Isocitrate => 2-Oxoglutarate. Isocitrate + NADP+ <=> Oxalosuccinate + NADPH + H+ (R01899, EC 1.1.1.42). Catalysed by isocitrate dehydrogenase: MALG_00033, MALG_01921. Then: Oxalosuccinate <=> 2-Oxoglutarate + CO2 (R00268, EC 1.1.1.42). Catalysed by isocitrate dehydrogenase: MALG_00033, MALG_01921. Alternatively: Isocitrate + NADP+ <=> 2-Oxoglutarate + CO2 + NADPH + H+ (R00267, EC 1.1.1.42). Catalysed by isocitrate dehydrogenase: MALG_00033, MALG_01921.

Reaction sequence 10
(1) L-Glutamate => L-Glutamyl 5-phosphate. ATP + L-Glutamate <=> ADP + L-Glutamyl 5-phosphate (R00239, EC 2.7.2.11). Catalysed by glutamate 5-kinase: MALG_01584.
(2) L-Glutamyl 5-phosphate => L-Glutamate 5-semialdehyde. L-Glutamate 5-semialdehyde + Orthophosphate + NADP+ <=> L-Glutamyl 5-phosphate + NADPH + H+ (R03313, EC 1.2.1.41). Catalysed by glutamate-5-semialdehyde dehydrogenase: MALG_01585.
(3) L-Glutamate 5-semialdehyde => (S)-1-Pyrroline-5-carboxylate. L-Glutamate 5-semialdehyde <=> (S)-1-Pyrroline-5-carboxylate + H2O (R03314). Non-enzymatic.
(4) (S)-1-Pyrroline-5-carboxylate => L-Proline. L-Proline + NADP+ <=> (S)-1-Pyrroline-5-carboxylate + NADPH + H+ (R01251, EC 1.5.1.2). Catalysed by pyrroline-5-carboxylate reductase: MALG_00584.

Reaction sequence 11
(1) Carbamoyl phosphate + L-Ornithine => L-Citrulline. Carbamoyl phosphate + L-Ornithine <=> Orthophosphate + L-Citrulline (R01398, EC 2.1.3.3). Catalysed by ornithine carbamoyltransferase: MALG_02513.
(2) L-Citrulline + L-Aspartate => N-(L-Arginino)succinate. ATP + L-Citrulline + L-Aspartate <=> AMP + Diphosphate + N-(L-Arginino)succinate (R01954, EC 6.3.4.5). Catalysed by argininosuccinate synthase: MALG_03568.
(3) N-(L-Arginino)succinate => L-Arginine + Fumarate. N-(L-Arginino)succinate <=> Fumarate + L-Arginine (R01086, EC 4.3.2.1). Catalysed by argininosuccinate lyase: MALG_02765.

Reaction sequence 12
(1) L-Serine => O-Acetyl-L-serine. L-Serine + Acetyl-CoA <=> O-Acetyl-L-serine + CoA (R00586, EC 2.3.1.30). Catalysed by serine O-acetyltransferase: MALG_02114.
(2) O-Acetyl-L-serine + Hydrogen sulfide => L-Cysteine. O-Acetyl-L-serine + Hydrogen sulfide <=> L-Cysteine + Acetate (R00897, EC 2.5.1.47). Catalysed by cysteine synthase: MALG_01848.

Reaction sequence 13 (genes listed for only part of it)
(1) L-Aspartate => 4-Phospho-L-aspartate. Reaction R00480 (MALG_00071, MALG_01371), as in step 1 of reaction sequence 2.
(2) 4-Phospho-L-aspartate => L-Aspartate 4-semialdehyde. Reaction R02291 (MALG_03130), as in step 2 of reaction sequence 2.
(3) L-Aspartate 4-semialdehyde => L-Homoserine. L-Homoserine + NAD+ <=> L-Aspartate 4-semialdehyde + NADH + H+ (R01773, EC 1.1.1.3). Catalysed by homoserine dehydrogenase: MALG_00989. Alternatively: L-Homoserine + NADP+ <=> L-Aspartate 4-semialdehyde + NADPH + H+ (R01775, EC 1.1.1.3). Catalysed by homoserine dehydrogenase: MALG_00989.
(4) L-Homoserine => O-Succinyl-L-homoserine. Succinyl-CoA + L-Homoserine <=> CoA + O-Succinyl-L-homoserine (R01777, EC 2.3.1.46). Catalysed by homoserine O-succinyltransferase/O-acetyltransferase: MALG_01364.
(5) O-Succinyl-L-homoserine => L-Cystathionine. Reaction R03260. No gene is listed for this step.
(6) From the product of step 3: L-Homoserine => O-Phospho-L-homoserine. Reaction R01771. No gene is listed for this step.
(7) O-Phospho-L-homoserine => L-Cystathionine. Reaction R13363. No gene is listed for this step.
(8) L-Cystathionine => L-Homocysteine. L-Cystathionine + H2O <=> L-Homocysteine + Ammonia + Pyruvate (R01286, EC 4.4.1.13). Catalysed by cysteine-S-conjugate beta-lyase: MALG_01169; cysteine-S-conjugate beta-lyase: MALG_02058.
(9) L-Homocysteine => L-Methionine. 5-Methyltetrahydrofolate + L-Homocysteine <=> Tetrahydrofolate + L-Methionine (R00946, EC 2.1.1.13). Catalysed by 5-methyltetrahydrofolate--homocysteine methyltransferase: MALG_01618, MALG_01927. Alternatively: 5-Methyltetrahydropteroyltri-L-glutamate + L-Homocysteine <=> Tetrahydropteroyltri-L-glutamate + L-Methionine (R04405, EC 2.1.1.14). Catalysed by 5-methyltetrahydropteroyltriglutamate--homocysteine methyltransferase: MALG_05020.

Reaction sequence 14 (genes listed for only part of it)
(1) 5-Phospho-alpha-D-ribose 1-diphosphate => 1-(5-Phospho-D-ribosyl)-ATP. 1-(5-Phospho-D-ribosyl)-ATP + Diphosphate <=> ATP + 5-Phospho-alpha-D-ribose 1-diphosphate (R01071, EC 2.4.2.17). Catalysed by ATP phosphoribosyltransferase: MALG_03377; ATP phosphoribosyltransferase regulatory subunit: MALG_03378.
(2) 1-(5-Phospho-D-ribosyl)-ATP => Phosphoribosyl-AMP. 1-(5-Phospho-D-ribosyl)-ATP + H2O <=> Phosphoribosyl-AMP + Diphosphate (R04035, EC 3.6.1.31). Catalysed by phosphoribosyl-ATP pyrophosphohydrolase: MALG_00136.
(3) Phosphoribosyl-AMP => 5-(5-Phospho-D-ribosylaminoformimino)-1-(5-phosphoribosyl)-imidazole-4-carboxamide. Phosphoribosyl-AMP + H2O <=> 5-(5-Phospho-D-ribosylaminoformimino)-1-(5-phosphoribosyl)-imidazole-4-carboxamide (R04037, EC 3.5.4.19). Catalysed by phosphoribosyl-AMP cyclohydrolase: MALG_01350.
(4) 5-(5-Phospho-D-ribosylaminoformimino)-1-(5-phosphoribosyl)-imidazole-4-carboxamide <=> N-(5'-Phospho-D-1'-ribulosylformimino)-5-amino-1-(5''-phospho-D-ribosyl)-4-imidazolecarboxamide (R04640, EC 5.3.1.16). Catalysed by phosphoribosylformimino-5-aminoimidazole carboxamide ribotide isomerase: MALG_00138, MALG_00835.
(5) N-(5'-Phospho-D-1'-ribulosylformimino)-5-amino-1-(5''-phospho-D-ribosyl)-4-imidazolecarboxamide => D-erythro-1-(Imidazol-4-yl)glycerol 3-phosphate. N-(5'-Phospho-D-1'-ribulosylformimino)-5-amino-1-(5''-phospho-D-ribosyl)-4-imidazolecarboxamide + L-Glutamine <=> D-erythro-1-(Imidazol-4-yl)glycerol 3-phosphate + 1-(5'-Phosphoribosyl)-5-amino-4-imidazolecarboxamide + L-Glutamate (R04558, EC 4.3.2.10). Catalysed by imidazole glycerol-phosphate synthase subunit HisF: MALG_00137; imidazole glycerol-phosphate synthase subunit HisH: MALG_00141.
(6) D-erythro-1-(Imidazol-4-yl)glycerol 3-phosphate => 3-(Imidazol-4-yl)-2-oxopropyl phosphate. D-erythro-1-(Imidazol-4-yl)glycerol 3-phosphate <=> 3-(Imidazol-4-yl)-2-oxopropyl phosphate + H2O (R03457, EC 4.2.1.19). Catalysed by imidazoleglycerol-phosphate dehydratase: MALG_00145.
(7) 3-(Imidazol-4-yl)-2-oxopropyl phosphate => L-Histidinol phosphate. L-Histidinol phosphate + 2-Oxoglutarate <=> 3-(Imidazol-4-yl)-2-oxopropyl phosphate + L-Glutamate (R03243, EC 2.6.1.9). Catalysed by histidinol-phosphate aminotransferase: MALG_02793, MALG_02898.
(8) L-Histidinol phosphate => L-Histidinol. Reaction R03013. No gene is listed for this step.
(9) L-Histidinol => L-Histidinal. L-Histidinol + NAD+ <=> L-Histidinal + NADH + H+ (R03012, EC 1.1.1.23). Catalysed by histidinol dehydrogenase: MALG_00314.
(10) L-Histidinal => L-Histidine. L-Histidinal + H2O + NAD+ <=> L-Histidine + NADH + H+ (R01163, EC 1.1.1.23). Catalysed by histidinol dehydrogenase: MALG_00314.

Reaction sequence 15
(1) Chorismate <=> Prephenate (R01715, EC 5.4.99.5). Catalysed by chorismate mutase: MALG_00783.
(2) Prephenate => Phenylpyruvate. Prephenate <=> Phenylpyruvate + H2O + CO2 (R01373, EC 4.2.1.51). Catalysed by prephenate dehydratase: MALG_02542.
(3) Phenylpyruvate => L-Phenylalanine. L-Phenylalanine + 2-Oxoglutarate <=> Phenylpyruvate + L-Glutamate (R00694, EC 2.6.1.1, 2.6.1.9). Catalysed by aspartate aminotransferase: MALG_00705, MALG_01872; aspartate aminotransferase: MALG_03110; histidinol-phosphate aminotransferase: MALG_02793, MALG_02898.

Reaction sequence 16 (genes listed for only part of it)
(1) Pyruvate => (R)-2-Methylmalate. Reaction R07399. No gene is listed for this step.
(2) (R)-2-Methylmalate => 2-Methylmaleate. (R)-2-Methylmalate <=> 2-Methylmaleate + H2O (R03896, EC 4.2.1.35). Catalysed by 3-isopropylmalate/(R)-2-methylmalate dehydratase large subunit: MALG_03084; 3-isopropylmalate/(R)-2-methylmalate dehydratase small subunit: MALG_03083.
(3) 2-Methylmaleate => D-erythro-3-Methylmalate. 2-Methylmaleate + H2O <=> D-erythro-3-Methylmalate (R03898, EC 4.2.1.35). Catalysed by 3-isopropylmalate/(R)-2-methylmalate dehydratase large subunit: MALG_03084; 3-isopropylmalate/(R)-2-methylmalate dehydratase small subunit: MALG_03083.
(4) D-erythro-3-Methylmalate => 2-Oxobutanoate. 2-Oxobutanoate + CO2 + NADH + H+ <=> D-erythro-3-Methylmalate + NAD+ (R00994, EC 1.1.1.85). Catalysed by 3-isopropylmalate dehydrogenase: MALG_03079, MALG_04067.

Reaction sequence 17 (genes listed for only part of it)
(1) D-Ribulose 5-phosphate + Formaldehyde <=> D-arabino-Hex-3-ulose 6-phosphate. Reaction R05338. No gene is listed for this step.
(2) D-arabino-Hex-3-ulose 6-phosphate <=> D-Fructose 6-phosphate. Reaction R05339. No gene is listed for this step.
(3) D-Fructose 6-phosphate <=> D-Fructose 1,6-bisphosphate. ATP + D-Fructose 6-phosphate <=> ADP + D-Fructose 1,6-bisphosphate (R00756, EC 2.7.1.11). Catalysed by 6-phosphofructokinase 2: MALG_00578.
(4) D-Fructose 1,6-bisphosphate <=> D-Glyceraldehyde 3-phosphate. D-Fructose 1,6-bisphosphate <=> Glycerone phosphate + D-Glyceraldehyde 3-phosphate (R01068, EC 4.1.2.13). Catalysed by fructose-bisphosphate aldolase, class I: MALG_02083; fructose-bisphosphate aldolase, class II: MALG_04896.

Further reactions
  N-Acetyl-L-citrulline => L-Citrulline. N-Acetyl-L-citrulline + H2O <=> Acetate + L-Citrulline (R09107, EC 3.5.1.16). Catalysed by acetylornithine deacetylase: MALG_03275.
  L-Threonine => 2-Oxobutanoate. L-Threonine <=> 2-Oxobutanoate + Ammonia (R00996, EC 4.3.1.19). Catalysed by threonine dehydratase: MALG_00608.
  L-Methionine => S-Adenosyl-L-methionine. Orthophosphate + Diphosphate + S-Adenosyl-L-methionine <=> ATP + L-Methionine + H2O (R00177, EC 2.5.1.6). Catalysed by S-adenosylmethionine synthetase: MALG_02875.
  L-Arginine => L-Ornithine + Urea. L-Arginine + H2O <=> L-Ornithine + Urea (R00551, EC 3.5.3.1). Catalysed by arginase: MALG_01628.
  O-Phospho-L-homoserine => L-Threonine. O-Phospho-L-homoserine + H2O <=> L-Threonine + Orthophosphate (R01466, EC 4.2.3.1). Catalysed by threonine synthase: MALG_00559.
  Prephenate => 3-(4-Hydroxyphenyl)pyruvate. Prephenate + NAD+ <=> 3-(4-Hydroxyphenyl)pyruvate + CO2 + NADH + H+ (R01728, EC 1.3.1.12). Catalysed by cyclohexadieny/prephenate dehydrogenase: MALG_02792.
  3-(4-Hydroxyphenyl)pyruvate => L-Tyrosine. L-Tyrosine + 2-Oxoglutarate <=> 3-(4-Hydroxyphenyl)pyruvate + L-Glutamate (R00734, EC 2.6.1.1, 2.6.1.9). Catalysed by aspartate aminotransferase: MALG_00705, MALG_01872; aspartate aminotransferase: MALG_03110; histidinol-phosphate aminotransferase: MALG_02793, MALG_02898.
  L-Arogenate => L-Tyrosine. L-Arogenate + NAD+ <=> L-Tyrosine + CO2 + NADH + H+ (R00732, EC 1.3.1.43). Catalysed by cyclohexadieny/prephenate dehydrogenase: MALG_02792.
  L-Arogenate => L-Phenylalanine. L-Arogenate <=> L-Phenylalanine + H2O + CO2 (R00691, EC 4.2.1.51). Catalysed by prephenate dehydratase: MALG_02542.
  D-Ribose 5-phosphate => 5-Phospho-alpha-D-ribose 1-diphosphate. ATP + D-Ribose 5-phosphate <=> AMP + 5-Phospho-alpha-D-ribose 1-diphosphate (R01049, EC 2.7.6.1). Catalysed by ribose-phosphate pyrophosphokinase: MALG_00334.
  N6-(L-1,3-Dicarboxypropyl)-L-lysine => L-Lysine. N6-(L-1,3-Dicarboxypropyl)-L-lysine + NAD+ + H2O <=> L-Lysine + 2-Oxoglutarate + NADH + H+ (R00715, EC 1.5.1.7). Catalysed by saccharopine dehydrogenase (NAD+, L-lysine forming): MALG_00109.
  L-Aspartate 4-semialdehyde => L-2,4-Diaminobutanoate. L-Glutamate + L-Aspartate 4-semialdehyde <=> 2-Oxoglutarate + L-2,4-Diaminobutanoate (R06977, EC 2.6.1.76). Catalysed by diaminobutyrate-2-oxoglutarate transaminase: MALG_00073.
  Pyruvate => Oxaloacetate. ATP + Pyruvate + HCO3- <=> ADP + Orthophosphate + Oxaloacetate (R00344, EC 6.4.1.1). Catalysed by pyruvate carboxylase: MALG_00150.
  3-Methyl-2-oxobutanoic acid => alpha-Isopropylmalate. alpha-Isopropylmalate + CoA <=> Acetyl-CoA + 3-Methyl-2-oxobutanoic acid + H2O (R01213, EC 2.3.3.13). Catalysed by 2-isopropylmalate synthase: MALG_00573, MALG_01403.
  alpha-Isopropylmalate => (2R,3S)-3-Isopropylmalate. (2R,3S)-3-Isopropylmalate <=> alpha-Isopropylmalate (R10170, EC 4.2.1.33). Catalysed by 3-isopropylmalate/(R)-2-methylmalate dehydratase large subunit: MALG_03084; 3-isopropylmalate/(R)-2-methylmalate dehydratase small subunit: MALG_03083.
  (2R,3S)-3-Isopropylmalate => 4-Methyl-2-oxopentanoate. (2R,3S)-3-Isopropylmalate + NAD+ <=> 4-Methyl-2-oxopentanoate + CO2 + NADH + H+ (R10052, EC 1.1.1.85). Catalysed by 3-isopropylmalate dehydrogenase: MALG_03079, MALG_04067.
  L-Aspartate <=> Oxaloacetate. L-Aspartate + 2-Oxoglutarate <=> Oxaloacetate + L-Glutamate (R00355, EC 2.6.1.1). Catalysed by aspartate aminotransferase: MALG_00705, MALG_01872; aspartate aminotransferase: MALG_03110.
  L-Aspartate => L-Asparagine. ATP + L-Aspartate + L-Glutamine + H2O <=> AMP + Diphosphate + L-Asparagine + L-Glutamate (R00578, EC 6.3.5.4). Catalysed by asparagine synthase (glutamine-hydrolysing): MALG_02574.
  L-Glutamate => L-Glutamine. ATP + L-Glutamate + Ammonia <=> ADP + Orthophosphate + L-Glutamine (R00253, EC 6.3.1.2). Catalysed by glutamine synthetase: MALG_00923, MALG_01506, MALG_02213, MALG_02215, MALG_04399.
  L-Glutamine => L-Glutamate. 2 L-Glutamate + NADP+ <=> L-Glutamine + 2-Oxoglutarate + NADPH + H+ (R00114, EC 1.4.1.13). Catalysed by glutamate synthase (NADPH) large chain: MALG_03225; glutamate synthase (NADPH) small chain: MALG_03226.
  L-Threonine <=> Glycine. L-Threonine <=> Glycine + Acetaldehyde (R00751, EC 4.1.2.48). Catalysed by threonine aldolase: MALG_00184.
  Glycine <=> L-Serine. 5,10-Methylenetetrahydrofolate + Glycine + H2O <=> Tetrahydrofolate + L-Serine (R00945, EC 2.1.2.1). Catalysed by glycine hydroxymethyltransferase: MALG_00677, MALG_02732.
  L-Serine => Pyruvate. L-Serine <=> Pyruvate + Ammonia (R00220, EC 4.3.1.17, 4.3.1.19). Catalysed by L-serine dehydratase: MALG_02197; threonine dehydratase: MALG_00608.
  L-Ornithine => L-Proline. L-Ornithine <=> L-Proline + Ammonia (R00671, EC 4.3.1.12). Catalysed by ornithine cyclodeaminase: MALG_01627.
  (S)-1-Pyrroline-5-carboxylate => L-Proline. L-Proline + NAD+ <=> (S)-1-Pyrroline-5-carboxylate + NADH + H+ (R01248, EC 1.5.1.2). Catalysed by pyrroline-5-carboxylate reductase: MALG_00584.
  O-Phospho-L-serine => L-Cysteine. O-Phospho-L-serine + Hydrogen sulfide <=> L-Cysteine + Orthophosphate (R07274, EC 2.5.1.47). Catalysed by cysteine synthase: MALG_01848.
  L-Phenylalanine => L-Tyrosine. Tetrahydrobiopterin + L-Phenylalanine + Oxygen <=> Dihydrobiopterin + L-Tyrosine + H2O (R01795, EC 1.14.16.1). Catalysed by phenylalanine-4-hydroxylase: MALG_01429.
  L-Histidinol => L-Histidine. L-Histidinol + 2 NAD+ + H2O <=> L-Histidine + 2 NADH + 2 H+ (R01158, EC 1.1.1.23). Catalysed by histidinol dehydrogenase: MALG_00314.
  L-Leucine <=> 4-Methyl-2-oxopentanoate. L-Leucine + 2-Oxoglutarate <=> 4-Methyl-2-oxopentanoate + L-Glutamate (R01090, EC 2.6.1.42). Catalysed by branched-chain amino acid aminotransferase: MALG_00412, MALG_03329, MALG_04053.

Name of this pathway: Biosynthesis of amino acids - Marinovum algicola
KEGG pathway malg01230
Class: Pathway map

Modules complete in this genome
  Valine/isoleucine biosynthesis, pyruvate => valine / 2-oxobutanoate => isoleucine (M00019)
  Serine biosynthesis, glycerate-3P => serine (M00020)
  Cysteine biosynthesis, serine => cysteine (M00021)
  Shikimate pathway, phosphoenolpyruvate + erythrose-4P => chorismate (M00022)
  Tryptophan biosynthesis, chorismate => tryptophan (M00023)
  Ornithine biosynthesis, glutamate => ornithine (M00028)
  Ectoine biosynthesis, aspartate => ectoine (M00033)
  Citrate cycle, first carbon oxidation, oxaloacetate => 2-oxoglutarate (M00010)
  Glycolysis, core module involving three-carbon compounds (M00002)
  PRPP biosynthesis, ribose-5P => PRPP (M00005)
  Pentose phosphate pathway, non-oxidative phase, fructose-6P => ribose-5P (M00007)
  Proline biosynthesis, glutamate => proline (M00015)
  Lysine biosynthesis, succinyl-DAP pathway, aspartate => lysine (M00016)
  Isoleucine biosynthesis, threonine => 2-oxobutanoate => isoleucine (M00570)
  Leucine biosynthesis, 2-oxoisovalerate => 2-oxoisocaproate (M00432)
  Arginine biosynthesis, ornithine => arginine (M00844)
